AGORA2 Staphylococcus aureus subsp aureus CIGC128: Purine catabolism
Organism: Staphylococcus aureus subsp aureus CIGC128
10 reactions and 9 genes.

1. 5aizc decarboxylase (5AIZCDC), EC 4.1.1.21
   5-amino-1-(5-phospho-D-ribosyl)imidazole-4-carboxylate + H+ -> 5-amino-1-(5-phospho-D-ribosyl)imidazole + CO2  (cytosol)
   Genes: (DH56_RS11345 and DH56_RS11350) or DH56_RS11350 or DH56_RS11345

2. adenosine hydrolase (ADNUC), EC 3.2.2.8
   Adenosine + H2O -> Adenine + D-ribose  (cytosol)
   Genes: DH56_RS08040

3. Purine-Nucleoside Phosphorylase (Deoxyadenosine) (PUNP2), EC 2.4.2.1
   2-deoxyadenosine + phosphate <-> 2-Deoxy-D-ribose 1-phosphate + Adenine  (cytosol)
   Genes: DH56_RS17450 or DH56_RS07535

4. Purine-Nucleoside Phosphorylase (Deoxyguanosine) (PUNP4), EC 2.4.2.1, 2.4.2.4
   Deoxyguanosine + phosphate <-> 2-Deoxy-D-ribose 1-phosphate + Guanine  (cytosol)
   Genes: DH56_RS07535 or DH56_RS17450

5. Purine-Nucleoside Phosphorylase (Deoxyinosine) (PUNP6), EC 2.4.2.1, 2.4.2.4
   Deoxyinosine + phosphate <-> 2-Deoxy-D-ribose 1-phosphate + Hypoxanthine  (cytosol)
   Genes: DH56_RS07535 or DH56_RS17450

6. Purine-Nucleoside Phosphorylase (Inosine) (PUNP5), EC 2.4.2.1, 2.4.2.15
   Inosine + phosphate <-> Hypoxanthine + alpha-D-Ribose 1-phosphate  (cytosol)
   Genes: DH56_RS17450 or DH56_RS07535

7. Purine-Nucleoside Phosphorylase (Guanosine) (PUNP3), EC 2.4.2.1, 2.4.2.15
   Guanosine + phosphate <-> Guanine + alpha-D-Ribose 1-phosphate  (cytosol)
   Genes: DH56_RS17450 or DH56_RS07535

8. 5-Nucleotidase (IMP) (NTD11), EC 3.1.3.5, 3.1.3.99
   H2O + IMP -> Inosine + phosphate  (cytosol)
   Genes: DH56_RS07125

9. xanthine phosphoribosyltransferase (XPPT), EC 2.4.2.22, 2.4.2.8
   5-Phospho-alpha-D-ribose 1-diphosphate + Xanthine -> Diphosphate + Xanthosine 5-phosphate  (cytosol)
   Genes: 931459.3.886.peg

10. Xanthine phosphoribosyltransferase, reversible (XPPTr), EC 2.4.2.22, 2.4.2.8
   Diphosphate + Xanthosine 5-phosphate <-> 5-Phospho-alpha-D-ribose 1-diphosphate + Xanthine  (cytosol)
   Genes: DH56_RS16000 or DH56_RS08745

Genes: DH56_RS11345, DH56_RS11350, DH56_RS08040, DH56_RS07125, DH56_RS17450, DH56_RS07535, 931459.3.886.peg, DH56_RS16000, DH56_RS08745